One subsystem of Published model iAF692, a genome-scale metabolic model of an organism that the file does not name: 5 reactions and 1 gene.
The model file names no subsystems; reactions are grouped by the subsystem or pathway that their identifiers have in BiGG, VMH, KEGG or MetaCyc, so a group may be only a fragment of its pathway.

1. ribose-5-phosphate isomerase, EC 5.3.1.6
   alpha-D-Ribose 5-phosphate <-> D-Ribulose 5-phosphate  (cytosol)
   Genes: Mbar_A3172

2. ribulose 5-phosphate 3-epimerase, EC 5.1.3.1
   D-Ribulose 5-phosphate <-> D-Xylulose 5-phosphate  (cytosol)

3. transketolase, EC 2.2.1.1
   alpha-D-Ribose 5-phosphate + D-Xylulose 5-phosphate <-> Glyceraldehyde 3-phosphate + Sedoheptulose 7-phosphate  (cytosol)

4. transaldolase, EC 2.2.1.2
   Glyceraldehyde 3-phosphate + Sedoheptulose 7-phosphate <-> D-Erythrose 4-phosphate + D-Fructose 6-phosphate  (cytosol)

5. transketolase, EC 2.2.1.1
   D-Erythrose 4-phosphate + D-Xylulose 5-phosphate <-> D-Fructose 6-phosphate + Glyceraldehyde 3-phosphate  (cytosol)

Subsystem: Pentose phosphate pathway